Cardiolipin Biosynthesis CL(18:0/18:1(9Z)/18:1(9Z)/18:1(9Z)) (SMP0078374, PW079390)

Organism: Bos taurus
Category: Metabolic

Reactions
1. NADH + Dihydroxyacetone phosphate + Hydrogen Ion => NAD + Glycerol 3-phosphate; catalysed by Glycerol-3-phosphate dehydrogenase [NAD(+)], cytoplasmic (GPD1)
2. Stearoyl-CoA + Glycerol 3-phosphate => Coenzyme A + LPA(18:0/0:0); catalysed by Dihydroxyacetone phosphate acyltransferase (GNPAT)
3. LPA(18:0/0:0) + Oleoyl-CoA => Coenzyme A + PA(18:0/18:1(9Z)); catalysed by 1-acyl-sn-glycerol-3-phosphate acyltransferase delta (AGPAT4)
4. Transport: PA(18:0/18:1(9Z)) [Mitochondrial Outer Membrane] => PA(18:0/18:1(9Z)) [Mitochondrial Inner Membrane]
5. Cytidine triphosphate + PA(18:0/18:1(9Z)) => CDP-DG(18:0/18:1(9Z)) + Pyrophosphate; catalysed by Phosphatidate cytidylyltransferase 2 (CDS2); EC 2.7.7.41
6. CDP-DG(18:0/18:1(9Z)) + Glycerol 3-phosphate => Cytidine monophosphate + PGP(18:0/18:1(9Z)); catalysed by CDP-diacylglycerol--glycerol-3-phosphate 3-phosphatidyltransferase, mitochondrial (PGS1); EC 2.7.8.5
7. Water + PGP(18:0/18:1(9Z)) => PG(18:0/18:1(9Z)) + Phosphate; catalysed by Protein tyrosine phosphatase, mitochondrial 1 (PTPMT1)
8. PG(18:0/18:1(9Z)) + CDP-DG(18:1(9Z)/18:1(9Z)) => Cytidine monophosphate + CL(18:0/18:1(9Z)/18:1(9Z)/18:1(9Z)); catalysed by CRLS1 protein (CRLS1)

Linked pathways
Glycolysis via Dihydroxyacetone phosphate

Proteins
Glycerol-3-phosphate dehydrogenase [NAD(+)], cytoplasmic (GPD1, Q5EA88); Phosphatidate cytidylyltransferase 2 (CDS2, A0JNC1); Dihydroxyacetone phosphate acyltransferase (GNPAT, A4IF87); CDP-diacylglycerol--glycerol-3-phosphate 3-phosphatidyltransferase, mitochondrial (PGS1, Q2KJ28); CRLS1 protein (CRLS1, A5PJS7); Protein tyrosine phosphatase, mitochondrial 1 (PTPMT1, Q2NKZ7); 1-acyl-sn-glycerol-3-phosphate acyltransferase delta (AGPAT4, Q5E9R2)

Metabolites
CDP-DG(18:0/18:1(9Z)); CDP-DG(18:1(9Z)/18:1(9Z)); CL(18:0/18:1(9Z)/18:1(9Z)/18:1(9Z)); Coenzyme A; Cytidine monophosphate; Cytidine triphosphate; Dihydroxyacetone phosphate; Glycerol 3-phosphate; Hydrogen Ion; LPA(18:0/0:0); NAD; NADH; Oleoyl-CoA; PA(18:0/18:1(9Z)); PG(18:0/18:1(9Z)); PGP(18:0/18:1(9Z)); Phosphate; Pyrophosphate; Stearoyl-CoA; Water

Description
Cardiolipin (CL) is an important component of the inner mitochondrial membrane where it constitutes about 20% of the total lipid composition. It is essential for the optimal function of numerous enzymes that are involved in mitochondrial energy metabolism. (Wikipedia) Cardiolipin biosynthesis occurs mainly in the mitochondria, but there also exists an alternative synthesis route for CDP-diacylglycerol that takes place in the endoplasmic reticulum. This second route may supplement this pathway. All membrane-localized enzymes are coloured dark green in the image. First, dihydroxyacetone phosphate (or glycerone phosphate) from glycolysis is used by the cytosolic enzyme glycerol-3-phosphate dehydrogenase [NAD(+)] to synthesize sn-glycerol 3-phosphate. Second, the mitochondrial outer membrane enzyme glycerol-3-phosphate acyltransferase esterifies an acyl-group to the sn-1 position of sn-glycerol 3-phosphate to form 1-acyl-sn-glycerol 3-phosphate (lysophosphatidic acid or LPA). Third, the enzyme 1-acyl-sn-glycerol-3-phosphate acyltransferase converts LPA into phosphatidic acid (PA or 1,2-diacyl-sn-glycerol 3-phosphate) by esterifying an acyl-group to the sn-2 position of the glycerol backbone. PA is then transferred to the inner mitochondrial membrane to continue cardiolipin synthesis. Fourth, magnesium-dependent phosphatidate cytidylyltransferase catalyzes the conversion of PA into CDP-diacylglycerol. Fifth, CDP-diacylglycerol--glycerol-3-phosphate 3-phosphatidyltransferase synthesizes phosphatidylglycerophosphate (PGP). Sixth, phosphatidylglycerophosphatase and protein-tyrosine phosphatase dephosphorylates PGP to form phosphatidylglycerol (PG). Last, cardiolipin synthase catalyzes the synthesis of cardiolipin by transferring a phosphatidyl group from a second CDP-diacylglycerol to PG. It requires a divalent metal cation cofactor.